Benzoate degradation in Escherichia coli KTE195
Subsystem of AGORA2 Escherichia coli KTE195, a genome-scale metabolic model of Escherichia coli KTE195, version 2.01. It holds 3 reactions and 2 genes.

1. 3-oxoadipyl-CoA thiolase, EC 2.3.1.174
   CoA + 3-Oxoadipyl-CoA -> Acetyl-CoA + Succinyl-CoA  (cytosol)

2. 1,2-dihydrodihydroxybenzoate dehydrogenase, EC 1.3.1.25
   cis-1,2-dihydroxycyclohexa-3,5-diene-1-carboxylate + NAD+ -> Catechol + CO2 + H+ + NADH  (cytosol)
   Genes: WP_000347633.1
   MetaNetX MNXR989

3. benzoylformate carboxy-lyase
   Benzoylformate + H+ <-> Benzaldehyde + CO2  (cytosol)
   Genes: A151_RS0125630